GCF_000020425.1-checkpoint (canc1993/cheshire-gapfilling): Lysine biosynthesis
Organism: an organism or community that the file does not name
3 reactions and 2 genes.
The model file names no subsystems; reactions are grouped by the subsystem or pathway that their identifiers have in BiGG, VMH, KEGG or MetaCyc, so a group may be only a fragment of its pathway.

1. L-2,3,4,5-tetrahydrodipicolinate N2-acetyltransferase (THPAT), EC 2.3.1.89
   Acetyl-CoA + H2O + 2,3,4,5-Tetrahydrodipicolinate -> CoA + N-Acetyl-L-2-amino-6-oxopimelate  (cytosol)

2. E N-acetyl-L,L-diaminopimelate aminotransferase (ADAPAT), EC 2.6.1.-
   L-Glutamate + N-Acetyl-L-2-amino-6-oxopimelate <-> 2-Oxoglutarate + N6-Acetyl-LL-2,6-diaminoheptanedioate  (cytosol)
   Genes: WP_012578165.1

3. N-acetyl-L,L-diaminopimelate deacetylase (DAPDA), EC 3.5.1.47
   H2O + N6-Acetyl-LL-2,6-diaminoheptanedioate <-> LL-2,6-Diaminoheptanedioate + Acetate  (cytosol)
   Genes: WP_012578018.1

Genes: WP_012578165.1, WP_012578018.1